MegaModel for ASV00011 from 11 GCFs (ModelSEED/ProjectNotebooks): Cell wall biosynthesis
Organism: an organism or community that the file does not name
38 reactions and 13 genes.
The model file names no subsystems; reactions are grouped by the subsystem or pathway that their identifiers have in BiGG, VMH, KEGG or MetaCyc, so a group may be only a fragment of its pathway.

1. CDP-glycerol polyglycerophosphate glycerophosphotransferase (CDPGLYCGPT)
   N-Acetyl-beta-D-mannosaminyl-1,4-N-acetyl-D- glucosaminyldiphosphoundecaprenol + 45 CDPglycerol <-> 45 CMP + 45 proton + Prenol-45n teichoic acid  (cytosol)
   Genes: LLNZ_RS08070 and unknown gene

2. D-alanine-polyphosphoribitol ligase (ALAPGPL)
   Prenol-45n teichoic acid + 45 D-alanine + 45 ATP -> Prenol-45n teichoic acid-alanine substituted + 45 AMP + 45 Water + 45 Diphosphate  (cytosol)
   Genes: LLNZ_RS06165 and LLNZ_RS06180 and LLNZ_RS06175 and LLNZ_RS06170

3. Teichoic acid D-alanine substituted export (TECAAE)
   Peptidoglycan polymer (n-1 subunits) + Prenol-45n teichoic acid-alanine substituted <-> glycerol teichoic acid (n=45), linked, D-ala substituted + Undecaprenyl phosphate  (cytosol)
   Genes: LLNZ_RS08165 and LLNZ_RS08170

4. Teichoic acid glucose substituted export (TECAGE)
   Peptidoglycan polymer (n-1 subunits) + Prenol-45n teichoic acid-glucose substituted <-> glycerol teichoic acid (n=45), linked, glucose substituted + Undecaprenyl phosphate  (cytosol)
   Genes: LLNZ_RS08170 and LLNZ_RS08165

5. Teichoic acid unsubstituted export (TECAUE)
   Peptidoglycan polymer (n-1 subunits) + Prenol-45n teichoic acid <-> glycerol teichoic acid (n=45), linked, unsubstituted + Undecaprenyl phosphate  (cytosol)
   Genes: LLNZ_RS08170 and LLNZ_RS08165

6. Polyglycerol-phosphate alpha-glucosyltransferase (PGPGT)
   Prenol-45n teichoic acid + 45 UDPglucose <-> Prenol-45n teichoic acid-glucose substituted + 45 proton + 45 UDP  (cytosol)

7. Hexadecanoyl(palmitoyl)-glycerol-3-phosphate O-acyltransferase (HDG3PACT)
   Glycerol 3-phosphate + fa6coa,Iso-C16:0 CoA Isohexadecanoyl-CoA <-> 1-hexadecanoyl-sn-glycerol 3-phosphate + Coenzyme A  (cytosol)
   Genes: LLNZ_RS07745 and LLNZ_RS00450

8. isoheptadecanoyl-UDP-glucosyltransferase (monoglucosyl) (IHDUDPMG)
   1,2-Diisoheptadecanoyl-sn-glycerol + UDPglucose <-> proton + Monoglucosyl-1,2 diisoheptadecanoylglycerol + UDP  (cytosol)

9. isoheptadecanoyl-UDP-glucosyltransferase (diglucosyl) (IHDUDPG)
   Monoglucosyl-1,2 diisoheptadecanoylglycerol + UDPglucose <-> Diglucosyl-1,2 diisoheptadecanoylglycerol + proton + UDP  (cytosol)

10. isoheptadecanoyl-lipoteichoic acid synthesis (n=24), linked, unsubstituted (TECA1SI17), EC 2.7.8.12
   24 CDPglycerol + Diglucosyl-1,2 diisoheptadecanoylglycerol <-> Isoheptadecanoyllipoteichoic acid (n=24), linked, unsubstituted + 24 CMP + 24 proton  (cytosol)

11. Isoheptadecanoyl-lipoteichoic acid synthesis n=24 linked glucose substituted (TECA2SI17)
   Isoheptadecanoyllipoteichoic acid (n=24), linked, unsubstituted + 24 UDPglucose <-> Isoheptadecanoyllipoteichoic acid (n=24), linked, glucose substituted + 24 proton + 24 UDP  (cytosol)

12. Isoheptadecanoyl-lipoteichoic acid synthesis n=24 unlinked D-alanine substituted (TECA3SI17)
   24 D-alanine + 24 ATP + Isoheptadecanoyllipoteichoic acid (n=24), linked, unsubstituted -> Isoheptadecanoyllipoteichoic acid (n=24), linked, D-alanine substituted + 24 AMP + 24 Water + 24 Diphosphate  (cytosol)
   Genes: LLNZ_RS06180

13. isoheptadecanoyl-lipoteichoic acid synthesis (n=24), linked, N-acetylglucosamine substituted (TECA5SI17), EC 2.7.8.-
   Isoheptadecanoyllipoteichoic acid (n=24), linked, unsubstituted + 24 UDP-N-acetyl-alpha-D-glucosamine(2-) <-> Isoheptadecanoyllipoteichoic acid (n=24), linked, N-acetyl-D-glucosamine + 24 proton + 24 UDP  (cytosol)
   Genes: LLNZ_RS09885

14. Peptidoglycan subunit synthesis (PEPGLY)
   Peptidoglycan polymer (n-1 subunits) + proton + Undecaprenyl-diphospho-N-acetylmuramoyl-(N-acetylglucosamine)-L-ala-D-glu-meso-2,6-diaminopimeloyl-D-ala-D-ala -> Peptidoglycan polymer (n subunits) + Undecaprenyl diphosphate + Carbon dioxide  (cytosol)
   Genes: LLNZ_RS02070 or LLNZ_RS02610 or LLNZ_RS11975

15. Stearoyl-UDP-glucosyltransferase monoglucosyl (SUDPMGT)
   1,2-Diacyl-sn-glycerol (dioctadecanoyl, n-C18:0) + UDPglucose -> proton + Monoglucosyl-1,2 distearoylglycerol + UDP  (cytosol)

16. Stearoyl-UDP-glucosyltransferase diglucosyl (SUDPDGT)
   Monoglucosyl-1,2 distearoylglycerol + UDPglucose -> Diglucosyl-1,2 distearoylglycerol + proton + UDP  (cytosol)

17. stearoyl-lipoteichoic acid synthesis (n=24), linked, unsubstituted (TECA1S180), EC 2.7.8.12
   24 CDPglycerol + Diglucosyl-1,2 distearoylglycerol <-> Stearoyllipoteichoic acid (n=24), linked, unsubstituted + 24 CMP + 24 proton  (cytosol)

18. Stearoyl-lipoteichoic acsd synthesis n=24 linked glucose substituted (TECA2S180)
   Stearoyllipoteichoic acid (n=24), linked, unsubstituted + 24 UDPglucose <-> Stearoyllipoteichoic acid (n=24), linked, glucose substituted + 24 proton + 24 UDP  (cytosol)

19. Stearoyl-lipoteichoic acid synthesis n=24 unlinked D-alanine substituted (TECA3S180)
   24 D-alanine + 24 ATP + Stearoyllipoteichoic acid (n=24), linked, unsubstituted -> Stearoyllipoteichoic acid (n=24), linked, D-alanine substituted + 24 AMP + 24 Water + 24 Diphosphate  (cytosol)
   Genes: LLNZ_RS06180

20. stearoyl-lipoteichoic acid synthesis (n=24), linked, N-acetylglucosamine substituted (TECA5S180), EC 2.7.8.-
   Stearoyllipoteichoic acid (n=24), linked, unsubstituted + 24 UDP-N-acetyl-alpha-D-glucosamine(2-) <-> Stearoyllipoteichoic acid (n=24), linked, N-acetyl-D-glucosamine + 24 proton + 24 UDP  (cytosol)
   Genes: LLNZ_RS09885

21. Tetradecanoyl-CoA(myristoyl)-glycerol-3-phosphate O-acyltransferase (TDG3PACT)
   Glycerol 3-phosphate + Tetradecanoyl-CoA (n-C14:0CoA) <-> 1-tetradecanoyl-sn-glycerol 3-phosphate + Coenzyme A  (cytosol)
   Genes: LLNZ_RS00450 and LLNZ_RS07745

22. anteisoheptadecanoyl-lipoteichoic acid synthesis (n=24), linked, unsubstituted (TECA1SAI17), EC 2.7.8.12
   24 CDPglycerol + Diglucosyl-1,2 dianteisoheptadecanoylglycerol <-> Anteisoheptadecanoyllipoteichoic acid (n=24), linked, unsubstituted + 24 CMP + 24 proton  (cytosol)

23. Anteisoheptadecanoyl-lipoteichoic acid synthesis n=24 linked glucose substituted (TECA2SAI17)
   Anteisoheptadecanoyllipoteichoic acid (n=24), linked, unsubstituted + 24 UDPglucose <-> Anteisoheptadecanoyllipoteichoic acid (n=24), linked, glucose substituted + 24 proton + 24 UDP  (cytosol)

24. Anteisoheptadecanoyl-lipoteichoic acid synthesis n=24 unlinked D-alanine substituted (TECA3SAI17)
   Anteisoheptadecanoyllipoteichoic acid (n=24), linked, unsubstituted + 24 D-alanine + 24 ATP -> Anteisoheptadecanoyllipoteichoic acid (n=24), linked, D-alanine substituted + 24 AMP + 24 Water + 24 Diphosphate  (cytosol)
   Genes: LLNZ_RS06180

25. anteisoheptadecanoyl-lipoteichoic acid synthesis (n=24), linked, N-acetylglucosamine substituted (TECA5SAI17), EC 2.7.8.-
   Anteisoheptadecanoyllipoteichoic acid (n=24), linked, unsubstituted + 24 UDP-N-acetyl-alpha-D-glucosamine(2-) <-> Anteisoheptadecanoyllipoteichoic acid (n=24), linked, N-acetyl-D-glucosamine + 24 proton + 24 UDP  (cytosol)
   Genes: LLNZ_RS09885

26. Myristoyl-lipoteichoic acid synthesis n=24 unlinked D-alanine substituted (TECA3S140)
   Myristoyllipoteichoic acid (n=24), linked, unsubstituted + 24 D-alanine + 24 ATP -> Myristoyllipoteichoic acid (n=24), linked, D-alanine substituted + 24 AMP + 24 Water + 24 Diphosphate  (cytosol)
   Genes: LLNZ_RS06180

27. Palmitoyl-lipoteichoic acid synthesis n=24 unlinked D-alanine substituted (TECA3S160)
   Palmitoyllipoteichoic acid (n=24), linked, unsubstituted + 24 D-alanine + 24 ATP -> Palmitoyllipoteichoic acid (n=24), linked, D-alanine substituted + 24 AMP + 24 Water + 24 Diphosphate  (cytosol)
   Genes: LLNZ_RS06180

28. Anteisopentadecanoyl-lipoteichoic acid synthesis n=24 unlinked D-alanine substituted (TECA3SAI15)
   Anteisopentadecanoyllipoteichoic acid (n=24), linked, unsubstituted + 24 D-alanine + 24 ATP -> Anteisopentadecanoyllipoteichoic acid (n=24), linked, D-alanine substituted + 24 AMP + 24 Water + 24 Diphosphate  (cytosol)
   Genes: LLNZ_RS06180

29. Isotetradecanoyl-lipoteichoic acid synthesis n=24 unlinked D-alanine substituted (TECA3SI14)
   Isotetradecanoyllipoteichoic acid (n=24), linked, unsubstituted + 24 D-alanine + 24 ATP -> Isotetradecanoyllipoteichoic acid (n=24), linked, D-alanine substituted + 24 AMP + 24 Water + 24 Diphosphate  (cytosol)
   Genes: LLNZ_RS06180

30. Isopentadecanoyl-lipoteichoic acid synthesis n=24 unlinked D-alanine substituted (TECA3SI15)
   Isopentadecanoyllipoteichoic acid (n=24), linked, unsubstituted + 24 D-alanine + 24 ATP -> Isopentadecanoyllipoteichoic acid (n=24), linked, D-alanine substituted + 24 AMP + 24 Water + 24 Diphosphate  (cytosol)
   Genes: LLNZ_RS06180

31. Isohexadecanoyl-lipoteichoic acid synthesis n=24 unlinked D-alanine substituted (TECA3SI16)
   Isohexadecanoyllipoteichoic acid (n=24), linked, unsubstituted + 24 D-alanine + 24 ATP -> Isohexadecanoyllipoteichoic acid (n=24), linked, D-alanine substituted + 24 AMP + 24 Water + 24 Diphosphate  (cytosol)
   Genes: LLNZ_RS06180

32. Minor teichoic acid synthesis (n=30) (TECA4S)
   30 UDP-N-acetyl-D-galactosamine(2-) + Water + 30 UDPglucose <-> minor teichoic acid (acetylgalactosamine glucose phosphate, n=30) + 30 UDP + 30 UMP  (cytosol)

33. myristoyl-lipoteichoic acid synthesis (n=24), linked, N-acetylglucosamine substituted (TECA5S140), EC 2.7.8.-
   Myristoyllipoteichoic acid (n=24), linked, unsubstituted + 24 UDP-N-acetyl-alpha-D-glucosamine(2-) <-> Myristoyllipoteichoic acid (n=24), linked, N-acetyl-D-glucosamine + 24 proton + 24 UDP  (cytosol)
   Genes: LLNZ_RS09885

34. palmitoyl-lipoteichoic acid synthesis (n=24), linked, N-acetylglucosamine substituted (TECA5S160), EC 2.7.8.-
   Palmitoyllipoteichoic acid (n=24), linked, unsubstituted + 24 UDP-N-acetyl-alpha-D-glucosamine(2-) <-> Palmitoyllipoteichoic acid (n=24), linked, N-acetyl-D-glucosamine + 24 proton + 24 UDP  (cytosol)
   Genes: LLNZ_RS09885

35. anteisopentadecanoyl-lipoteichoic acid synthesis (n=24), linked, N-acetylglucosamine substituted (TECA5SAI15), EC 2.7.8.-
   Anteisopentadecanoyllipoteichoic acid (n=24), linked, unsubstituted + 24 UDP-N-acetyl-alpha-D-glucosamine(2-) <-> Anteisopentadecanoyllipoteichoic acid (n=24), linked, N-acetyl-D-glucosamine + 24 proton + 24 UDP  (cytosol)
   Genes: LLNZ_RS09885

36. isotetradecanoyl-lipoteichoic acid synthesis (n=24), linked, N-acetylglucosamine substituted (TECA5SI14), EC 2.7.8.-
   Isotetradecanoyllipoteichoic acid (n=24), linked, unsubstituted + 24 UDP-N-acetyl-alpha-D-glucosamine(2-) <-> Isotetradecanoyllipoteichoic acid (n=24), linked, N-acetyl-D-glucosamine + 24 proton + 24 UDP  (cytosol)
   Genes: LLNZ_RS09885

37. isopentadecanoyl-lipoteichoic acid synthesis (n=24), linked, N-acetylglucosamine substituted (TECA5SI15), EC 2.7.8.-
   Isopentadecanoyllipoteichoic acid (n=24), linked, unsubstituted + 24 UDP-N-acetyl-alpha-D-glucosamine(2-) <-> Isopentadecanoyllipoteichoic acid (n=24), linked, N-acetyl-D-glucosamine + 24 proton + 24 UDP  (cytosol)
   Genes: LLNZ_RS09885

38. isohexadecanoyl-lipoteichoic acid synthesis (n=24), linked, N-acetylglucosamine substituted (TECA5SI16), EC 2.7.8.-
   Isohexadecanoyllipoteichoic acid (n=24), linked, unsubstituted + 24 UDP-N-acetyl-alpha-D-glucosamine(2-) <-> Isohexadecanoyllipoteichoic acid (n=24), linked, N-acetyl-D-glucosamine + 24 proton + 24 UDP  (cytosol)
   Genes: LLNZ_RS09885